Pathway: Folate biosynthesis - Sulfobacillus acidophilus DSM 10332
KEGG pathway sap00790
Organism: Sulfobacillus acidophilus DSM 10332 (Prokaryotes > Bacteria > Clostridia > Sulfobacillus)
Genes are placed on KEGG's reference pathway by orthology. The organism may not use every step.
Class: Metabolism > Metabolism of cofactors and vitamins

Tetrahydrofolate biosynthesis, GTP => THF (module M00126, partly present)
Step 1: GTP => Formamidopyrimidine nucleoside triphosphate. GTP + H2O <=> Formamidopyrimidine nucleoside triphosphate (R00428, EC 3.5.4.16). Catalysed by GTP cyclohydrolase IA: Sulac_2909.
Step 2: Formamidopyrimidine nucleoside triphosphate => 2,5-Diaminopyrimidine nucleoside triphosphate. Formamidopyrimidine nucleoside triphosphate + H2O <=> 2,5-Diaminopyrimidine nucleoside triphosphate + Formate (R05046, EC 3.5.4.16). Catalysed by GTP cyclohydrolase IA: Sulac_2909.
Step 3: 2,5-Diaminopyrimidine nucleoside triphosphate <=> 2,5-Diamino-6-(5'-triphosphoryl-3',4'-trihydroxy-2'-oxopentyl)-amino-4-oxopyrimidine (R05048, EC 3.5.4.16). Catalysed by GTP cyclohydrolase IA: Sulac_2909.
Step 4: 2,5-Diamino-6-(5'-triphosphoryl-3',4'-trihydroxy-2'-oxopentyl)-amino-4-oxopyrimidine => 7,8-Dihydroneopterin 3'-triphosphate. 7,8-Dihydroneopterin 3'-triphosphate + H2O <=> 2,5-Diamino-6-(5'-triphosphoryl-3',4'-trihydroxy-2'-oxopentyl)-amino-4-oxopyrimidine (R04639, EC 3.5.4.16). Catalysed by GTP cyclohydrolase IA: Sulac_2909.
Step 5: 7,8-Dihydroneopterin 3'-triphosphate => Dihydroneopterin phosphate. Reaction R04638. No gene is listed for this step.
Step 6: Dihydroneopterin phosphate => 7,8-Dihydroneopterin. Reaction R04621. No gene is listed for this step.
Step 7: 7,8-Dihydroneopterin => 6-(Hydroxymethyl)-7,8-dihydropterin. 7,8-Dihydroneopterin <=> Glycolaldehyde + 6-(Hydroxymethyl)-7,8-dihydropterin (R03504, EC 4.1.2.25). Catalysed by 7,8-dihydroneopterin aldolase/epimerase/oxygenase: Sulac_0207.
Step 8: 6-(Hydroxymethyl)-7,8-dihydropterin => 6-Hydroxymethyl-7,8-dihydropterin diphosphate. ATP + 6-(Hydroxymethyl)-7,8-dihydropterin <=> AMP + 6-Hydroxymethyl-7,8-dihydropterin diphosphate (R03503, EC 2.7.6.3). Catalysed by 2-amino-4-hydroxy-6-hydroxymethyldihydropteridine diphosphokinase: Sulac_0208.
Step 9: From the product of step 7: 6-(Hydroxymethyl)-7,8-dihydropterin => Dihydropteroate. 6-(Hydroxymethyl)-7,8-dihydropterin + 4-Aminobenzoate <=> Dihydropteroate + H2O (R03066, EC 2.5.1.15). Catalysed by dihydropteroate synthase: Sulac_0206.
Step 10: From the product of step 8: 6-Hydroxymethyl-7,8-dihydropterin diphosphate => Dihydropteroate. 6-Hydroxymethyl-7,8-dihydropterin diphosphate + 4-Aminobenzoate <=> Diphosphate + Dihydropteroate (R03067, EC 2.5.1.15). Catalysed by dihydropteroate synthase: Sulac_0206.
Step 11: Dihydropteroate => Dihydrofolate. ATP + Dihydropteroate + L-Glutamate <=> ADP + Orthophosphate + Dihydrofolate (R02237, EC 6.3.2.12, 6.3.2.17). Catalysed by dihydrofolate synthase / folylpolyglutamate synthase: Sulac_3037.
Step 12: Dihydrofolate <=> Tetrahydrofolate. Reaction R00936 or R00939. No gene is listed for this step.

Molybdenum cofactor biosynthesis, GTP => molybdenum cofactor (module M00880, partly present)
Step 1: GTP => (8S)-3',8-Cyclo-7,8-dihydroguanosine 5'-triphosphate. GTP + S-Adenosyl-L-methionine + Reduced acceptor <=> (8S)-3',8-Cyclo-7,8-dihydroguanosine 5'-triphosphate + 5'-Deoxyadenosine + L-Methionine + Acceptor (R09394, EC 4.1.99.22). Catalysed by GTP 3',8-cyclase: Sulac_2908, Sulac_3354.
Step 2: (8S)-3',8-Cyclo-7,8-dihydroguanosine 5'-triphosphate => Precursor Z. (8S)-3',8-Cyclo-7,8-dihydroguanosine 5'-triphosphate + H2O <=> Precursor Z + Diphosphate (R11372, EC 4.6.1.17). Catalysed by cyclic pyranopterin monophosphate synthase: Sulac_2684.
Step 3: Precursor Z => Molybdopterin. Precursor Z + 2 Thiocarboxy-[sulfur-carrier protein] <=> Molybdopterin + 2 Sulfur-carrier protein (R09395, EC 2.8.1.12). Catalysed by molybdopterin synthase catalytic subunit: Sulac_0708.
Step 4: Molybdopterin => Adenylated molybdopterin. Reaction R09726. No gene is listed for this step.
Step 5: Adenylated molybdopterin => Molybdoenzyme molybdenum cofactor. Adenylated molybdopterin + Molybdate <=> Molybdoenzyme molybdenum cofactor + AMP + H2O (R09735, EC 2.10.1.1). Catalysed by molybdopterin molybdotransferase: Sulac_0214, Sulac_0343.

Further reactions
  GTP => 2,5-Diamino-6-(5-phospho-D-ribosylamino)pyrimidin-4(3H)-one. GTP + 4 H2O <=> Formate + 2,5-Diamino-6-(5-phospho-D-ribosylamino)pyrimidin-4(3H)-one + 2 Orthophosphate (R00425, EC 3.5.4.25). Catalysed by 3,4-dihydroxy 2-butanone 4-phosphate synthase / GTP cyclohydrolase II: Sulac_0211.
  7,8-Dihydroneopterin => 7,8-Dihydroxanthopterin. 7,8-Dihydroneopterin + Oxygen <=> 7,8-Dihydroxanthopterin + Formate + Glycolaldehyde (R11037, EC 1.13.11.81). Catalysed by 7,8-dihydroneopterin aldolase/epimerase/oxygenase: Sulac_0207.
  7,8-Dihydroneopterin <=> 7,8-Dihydromonapterin (R11073, EC 5.1.99.8). Catalysed by 7,8-dihydroneopterin aldolase/epimerase/oxygenase: Sulac_0207.
  Tetrahydrofolate <=> THF-L-glutamate. ATP + Tetrahydrofolate + L-Glutamate <=> ADP + Orthophosphate + THF-L-glutamate (R00942, EC 6.3.2.17). Catalysed by dihydrofolate synthase / folylpolyglutamate synthase: Sulac_3037.
  Chorismate => 4-Amino-4-deoxychorismate. Chorismate + L-Glutamine <=> 4-Amino-4-deoxychorismate + L-Glutamate (R01716, EC 2.6.1.85). Catalysed by para-aminobenzoate synthetase / 4-amino-4-deoxychorismate lyase: Sulac_1037.
  4-Amino-4-deoxychorismate => 4-Aminobenzoate. 4-Amino-4-deoxychorismate <=> 4-Aminobenzoate + Pyruvate (R05553, EC 4.1.3.38). Catalysed by para-aminobenzoate synthetase / 4-amino-4-deoxychorismate lyase: Sulac_1037.
  THF-polyglutamate <=> THF-polyglutamate. ATP + THF-polyglutamate(n) + L-Glutamate <=> ADP + Orthophosphate + THF-polyglutamate(n+1) (R04241, EC 6.3.2.17). Catalysed by dihydrofolate synthase / folylpolyglutamate synthase: Sulac_3037.

Other genes on the map
  Sulac_0345: molybdopterin-guanine dinucleotide biosynthesis protein
